A KEGG organism pathway
Organism: Ligilactobacillus salivarius UCC118 (Prokaryotes > Bacteria > Bacilli > Ligilactobacillus)
The steps and any description are KEGG's general ones. This genome's genes are matched to them by orthology.

Reactions
- L-Leucine <=> 4-Methyl-2-oxopentanoate. L-Leucine + 2-Oxoglutarate <=> 4-Methyl-2-oxopentanoate + L-Glutamate (R01090, EC 2.6.1.42). Catalysed by branched-chain amino acid aminotransferase: ilvE (LSL_0063).
- Enzyme N6-(dihydrolipoyl)lysine => Enzyme N6-(lipoyl)lysine. Enzyme N6-(dihydrolipoyl)lysine + NAD+ <=> Enzyme N6-(lipoyl)lysine + NADH + H+ (R07618, EC 1.8.1.4). Catalysed by dihydrolipoyl dehydrogenase: lpd (LSL_0156).
- Acetyl-CoA + Acetoacetyl-CoA => (S)-3-Hydroxy-3-methylglutaryl-CoA. (S)-3-Hydroxy-3-methylglutaryl-CoA + CoA <=> Acetyl-CoA + H2O + Acetoacetyl-CoA (R01978, EC 2.3.3.10). Catalysed by hydroxymethylglutaryl-CoA synthase: LSL_0526.
- (S)-3-Hydroxyisobutyrate <=> (S)-Methylmalonate semialdehyde. (S)-3-Hydroxyisobutyrate + NAD+ <=> (S)-Methylmalonate semialdehyde + NADH + H+ (R05066, EC 1.1.1.31). Catalysed by 3-hydroxyisobutyrate dehydrogenase: mmsB (LSL_0010).
- L-Valine <=> 3-Methyl-2-oxobutanoic acid. L-Valine + 2-Oxoglutarate <=> 3-Methyl-2-oxobutanoic acid + L-Glutamate (R01214, EC 2.6.1.42). Catalysed by branched-chain amino acid aminotransferase: ilvE.
- L-Isoleucine <=> (S)-3-Methyl-2-oxopentanoic acid. L-Isoleucine + 2-Oxoglutarate <=> (S)-3-Methyl-2-oxopentanoic acid + L-Glutamate (R02199, EC 2.6.1.42). Catalysed by branched-chain amino acid aminotransferase: ilvE.

Name of this pathway: Valine, leucine and isoleucine degradation - Ligilactobacillus salivarius UCC118
KEGG pathway lsl00280
Class: Metabolism > Amino acid metabolism
